D-Amino acid metabolism - Caldicellulosiruptor acetigenus I77R1B
KEGG pathway cki00470
Organism: Caldicellulosiruptor acetigenus I77R1B (Prokaryotes > Bacteria > other Bacillota > Caldicellulosiruptor)
Projected from a reference pathway through KEGG orthologs, so not all of it need apply to this organism.
Class: Metabolism > Metabolism of other amino acids

Reactions
  L-Alanine <=> D-Alanine (R00401, EC 5.1.1.1). Catalysed by alanine racemase: Calkr_0797.
  D-Alanine => D-Alanyl-D-alanine. ATP + 2 D-Alanine <=> ADP + Orthophosphate + D-Alanyl-D-alanine (R01150, EC 6.3.2.4). Catalysed by D-alanine-D-alanine ligase: Calkr_0526.
  D-Glutamine => D-Glutamate. D-Glutamine + H2O <=> D-Glutamate + Ammonia (R01579, EC 3.5.1.2). Catalysed by phosphoribosylformylglycinamidine synthase subunit PurQ / glutaminase: Calkr_1435.
  D-Glutamate => UDP-N-acetylmuramoyl-L-alanyl-D-glutamate. ATP + UDP-N-acetylmuramoyl-L-alanine + D-Glutamate <=> ADP + Orthophosphate + UDP-N-acetylmuramoyl-L-alanyl-D-glutamate (R02783, EC 6.3.2.9). Catalysed by UDP-N-acetylmuramoylalanine--D-glutamate ligase: Calkr_1937.
  L-Glutamate <=> D-Glutamate (R00260, EC 5.1.1.3). Catalysed by glutamate racemase: Calkr_0527.
  LL-2,6-Diaminoheptanedioate <=> meso-2,6-Diaminoheptanedioate (R02735, EC 5.1.1.7). Catalysed by diaminopimelate epimerase: Calkr_0465.
  meso-2,6-Diaminoheptanedioate => L-Lysine. meso-2,6-Diaminoheptanedioate <=> L-Lysine + CO2 (R00451, EC 4.1.1.20). Catalysed by diaminopimelate decarboxylase: Calkr_1922.
